One subsystem of SRR9220806.asm1 (Gibbons-Lab/2021_microbiome_course_data), a genome-scale metabolic model of an organism or community that the file does not name: 20 reactions and 24 genes.
The model file names no subsystems; reactions are grouped by the subsystem or pathway that their identifiers have in BiGG, VMH, KEGG or MetaCyc, so a group may be only a fragment of its pathway.

reaction | equation | compartment | EC | gene rule | PMID
3-deoxy-D-arabino-heptulosonate 7-phosphate synthetase | D-Erythrose 4-phosphate + H2O + Phosphoenolpyruvate => 2-Dehydro-3-deoxy-D-arabino-heptonate 7-phosphate + Phosphate | cytosol | 2.5.1.54 | k141_14_31 or k141_14_32 | -
3-dehydroquinate synthase | 2-Dehydro-3-deoxy-D-arabino-heptonate 7-phosphate => 3-Dehydroquinate + Phosphate | cytosol | 4.2.3.4 | k141_18_320 | -
3-dehydroquinate dehydratase, irreversible | 3-Dehydroquinate => 3-Dehydroshikimate + H2O | cytosol | 4.2.1.10 | k141_17_15 or k141_18_319 or k141_18_320 | -
Shikimate dehydrogenase | 3-Dehydroshikimate + H+ + Nicotinamide adenine dinucleotide phosphate - reduced <=> Nicotinamide adenine dinucleotide phosphate + Shikimate | cytosol | 1.1.1.25, 1.1.1.282 | k141_18_187 or k141_18_320 | -
Shikimate kinase | ATP + Shikimate => ADP + H+ + Shikimate 5-phosphate | cytosol | 2.7.1.71 | k141_18_320 | -
3-phosphoshikimate 1-carboxyvinyltransferase | Phosphoenolpyruvate + Shikimate 5-phosphate <=> 5-O-(1-Carboxyvinyl)-3-phosphoshikimate + Phosphate | cytosol | 2.5.1.19 | k141_16_44 or k141_18_320 or k141_18_344 | -
Chorismate synthase | 5-O-(1-Carboxyvinyl)-3-phosphoshikimate => Chorismate + Phosphate | cytosol | 4.2.3.5 | k141_18_321 | -
Anthranilate synthase | Chorismate + L-Glutamine => Anthranilate + L-Glutamate + H+ + Pyruvate | cytosol | 4.1.3.27 | k141_18_131 or k141_1_53 or (k141_16_4 and k141_18_131) or (k141_18_131 and k141_1_53) | -
Anthranilate phosphoribosyltransferase | Anthranilate + 5-Phospho-alpha-D-ribose 1-diphosphate => Diphosphate + N-(5-Phospho-D-ribosyl)anthranilate | cytosol | 2.4.2.18 | k141_16_4 or k141_18_131 or k141_1_53 | -
Phosphoribosylanthranilate isomerase (irreversible) | N-(5-Phospho-D-ribosyl)anthranilate => 1-(2-Carboxyphenylamino)-1-deoxy-D-ribulose 5-phosphate | cytosol | 5.3.1.24 | k141_16_110 or k141_18_546 | -
Indole-3-glycerol-phosphate synthase | 1-(2-Carboxyphenylamino)-1-deoxy-D-ribulose 5-phosphate + H+ => C'-(3-Indolyl)-glycerol 3-phosphate + CO2 + H2O | cytosol | 4.1.1.48 | k141_18_132 or k141_1_53 | -
Tryptophan synthase (indoleglycerol phosphate) | C'-(3-Indolyl)-glycerol 3-phosphate + L-Serine => Glyceraldehyde 3-phosphate + H2O + L-Tryptophan | cytosol | 4.2.1.20 | k141_18_132 or k141_18_133 or (k141_18_132 and k141_18_133) | -
Tryptophan synthase (indoleglycerol phosphate) | C'-(3-Indolyl)-glycerol 3-phosphate => Glyceraldehyde 3-phosphate + Indole | cytosol | 4.1.2.8, 4.2.1.20 | k141_18_132 or k141_18_133 or (k141_18_132 and k141_18_133) | -
Tryptophan synthase (indole) | Indole + L-Serine => H2O + L-Tryptophan | cytosol | 4.2.1.122, 4.2.1.20 | k141_18_132 or (k141_18_132 and k141_18_133) | -
Phenylalanine transaminase | 2-Oxoglutarate + L-Phenylalanine <=> L-Glutamate + Phenylpyruvate | cytosol | 2.6.1.1, 2.6.1.5, 2.6.1.57, 2.6.1.9 | k141_14_106 or k141_14_59 or k141_16_114 or k141_18_180 or k141_18_563 or k141_7_46 | -
Tyrosine transaminase | 2-Oxoglutarate + L-Tyrosine <=> 3-(4-Hydroxyphenyl)pyruvate + L-Glutamate | cytosol | 2.6.1.1, 2.6.1.5, 2.6.1.57, 2.6.1.9 | k141_14_106 or k141_14_59 or k141_16_114 or k141_18_180 or k141_18_563 or k141_7_46 | -
Tyrosine transaminase  irreversible | 3-(4-Hydroxyphenyl)pyruvate + L-Glutamate => 2-Oxoglutarate + L-Tyrosine | cytosol | 2.6.1.1, 2.6.1.5, 2.6.1.57, 2.6.1.9 | k141_14_59 | -
Chorismate mutase | Chorismate => Prephenate | cytosol | 5.4.99.5 | k141_17_29 | -
Prephenate dehydrogenase | Nicotinamide adenine dinucleotide + Prephenate => 3-(4-Hydroxyphenyl)pyruvate + CO2 + Nicotinamide adenine dinucleotide - reduced | cytosol | 1.3.1.12 | k141_16_44 or k141_17_29 | -
Prephenate dehydratase | H+ + Prephenate => CO2 + H2O + Phenylpyruvate | cytosol | 4.2.1.51, 4.2.1.91 | k141_16_45 | -

Genes: k141_16_4, k141_18_131, k141_1_53, k141_17_29, k141_18_321, k141_14_31, k141_14_32, k141_18_320, k141_17_15, k141_18_319, k141_18_132, k141_14_106, k141_14_59, k141_16_114, k141_18_180, k141_18_563, k141_7_46, k141_16_44, k141_16_45, k141_16_110, k141_18_546, k141_18_344, k141_18_187, k141_18_133

Subsystem: Tyrosine, Tryptophan, and Phenylalanine Metabolism